One subsystem of 1440772.3 (emmamglass/PATHGENN), a genome-scale metabolic model of Streptococcus pyogenes STAB901: 5 reactions and 9 genes.
The model file names no subsystems; reactions are grouped by the subsystem or pathway that their identifiers have in BiGG, VMH, KEGG or MetaCyc, so a group may be only a fragment of its pathway.
The model names genes by KEGG entries, such as bpl:BURPS1106A_1037. These are probably homologs, not this organism's own genes.

reaction | equation | compartment | EC | gene rule | PMID
CobT | Dimethylbenzimidazole + Nicotinate ribonucleotide <-> alpha-Ribazole 5'-phosphate + H+ + Niacin | cytosol | 2.4.2.21 | bpl:BURPS1106A_1037 or bpsa:BBU_1201 | -
S-Adenosyl-L-Methionine:Cobalt-Precorrin-5B (C1)-Methyltransferase | Cobalt-precorrin 5B + S-Adenosyl-L-methionine <-> Cobalt-precorrin 6 + S-Adenosyl-homocysteine + H+ | cytosol | 2.1.1.195 | fpr:FP2_02770 or fpra:CG447_11805 or pth:PTH_0951 or fpa:FPR_29210 | -
Anaerobic Cobalt Chelatase | Co2+ + Sirohydrochlorin <-> Cobalt-precorrin 2 + 2 H+ | cytosol | 4.99.1.3 | kal:KALB_1452 | -
Coproporphyrinogen-Iii:S-Adenosyl-L-Methionine Oxidoreductase(Decarboxylating) | CoproporphyrinogenIII + 2 S-Adenosyl-L-methionine <-> ProtoporphyrinogenIX + 2 5'-Deoxyadenosine + 2 CO2 + 2 L-Methionine | cytosol | 1.3.98.3, 1.3.99.22 | bwh:A9C19_05950 | -
adenosylcobyric acid synthase (glutamine-hydrolysing) | Adenosyl cobyrinate diamide + 4 H2O + 4 ATP + 4 L-Glutamine <-> Adenosylcobyric acid + 4 ADP + 4 Phosphate + 4 L-Glutamate + 4 H+ | cytosol | 6.3.5.10 | mru:mru_1638 | -

Genes: bpl:BURPS1106A_1037, bpsa:BBU_1201, fpr:FP2_02770, fpra:CG447_11805, pth:PTH_0951, fpa:FPR_29210, kal:KALB_1452, bwh:A9C19_05950, mru:mru_1638

Subsystem: Porphyrin and chlorophyll metabolism